Model Exported from COBRA Toolbox (emilpaulitz/PCM): MetaCyc:palmitate biosynthesis II (type II fatty acid synthase)
Organism: an organism or community that the file does not name
4 reactions and 1 gene.

1. long chain fatty acyl-CoA synthetase (LACS_h1), EC 6.2.1.3
   Adenosine 5-triphosphate [chloroplast] + CoA [chloroplast] + [FA0101] FA 16:0 [outerChloroplastEnvelopeMembrane] → Diphosphate, Pyrophosphate [chloroplast] + Adenosine 5-monophosphate [chloroplast] + [FA0705] CoA 16:0 [Palmitoyl-CoA] [outerChloroplastEnvelopeMembrane]
   Genes: LOC110877298
   KEGG R01280

2. long chain fatty acyl-CoA synthetase (LACS_h4), EC 6.2.1.3
   Adenosine 5-triphosphate [chloroplast] + CoA [chloroplast] + [FA0101] FA 16:1(7Z) [chloroplastMembrane] → Diphosphate, Pyrophosphate [chloroplast] + Adenosine 5-monophosphate [chloroplast] + [FA0705] CoA 16:1(7Z) [cis-hexadec-7-enoyl-CoA] [chloroplastMembrane]
   Genes: LOC110877298
   KEGG R01280

3. long chain fatty acyl-CoA synthetase (LACS_h5), EC 6.2.1.3
   Adenosine 5-triphosphate [chloroplast] + CoA [chloroplast] + [FA0101] FA 16:2(7Z,10Z) [chloroplastMembrane] → Diphosphate, Pyrophosphate [chloroplast] + Adenosine 5-monophosphate [chloroplast] + [FA0705] CoA 16:2(7Z,10Z) [(7Z,10Z)-Hexadecadienoyl-CoA] [chloroplastMembrane]
   Genes: LOC110877298
   KEGG R01280

4. long chain fatty acyl-CoA synthetase (LACS_h6), EC 6.2.1.3
   Adenosine 5-triphosphate [chloroplast] + CoA [chloroplast] + [FA0101] FA 16:3(7Z,10Z,13Z) [chloroplastMembrane] → Diphosphate, Pyrophosphate [chloroplast] + Adenosine 5-monophosphate [chloroplast] + [FA0705] CoA 16:3(7Z,10Z,13Z) [(7Z,10Z,13Z)-Hexadecatrienoyl-CoA] [chloroplastMembrane]
   Genes: LOC110877298
   KEGG R01280